# Cardiolipin Biosynthesis CL(20:5(5Z,8Z,11Z,14Z,17Z)/18:0/14:0/22:6(4Z,7Z,10Z,13Z,16Z,19Z)) (SMP0319021)

Organism: Mus musculus
Category: Metabolite Pathway / Metabolic

## Summary
Cardiolipin (CL) is an important component of the inner mitochondrial membrane where it constitutes about 20% of the total lipid composition. It is essential for the optimal function of numerous enzymes that are involved in mitochondrial energy metabolism (Wikipedia). Cardiolipin biosynthesis occurs mainly in the mitochondria, but there also exists an alternative synthesis route for CDP-diacylglycerol that takes place in the endoplasmic reticulum. This second route may supplement this pathway. All membrane-localized enzymes are coloured dark green in the image. First, dihydroxyacetone phosphate (or glycerone phosphate) from glycolysis is used by the cytosolic enzyme glycerol-3-phosphate dehydrogenase [NAD(+)] to synthesize sn-glycerol 3-phosphate. Second, the mitochondrial outer membrane enzyme glycerol-3-phosphate acyltransferase esterifies an acyl-group to the sn-1 position of sn-glycerol 3-phosphate to form 1-acyl-sn-glycerol 3-phosphate (lysophosphatidic acid or LPA). Third, the enzyme 1-acyl-sn-glycerol-3-phosphate acyltransferase converts LPA into phosphatidic acid (PA or 1,2-diacyl-sn-glycerol 3-phosphate) by esterifying an acyl-group to the sn-2 position of the glycerol backbone. PA is then transferred to the inner mitochondrial membrane to continue cardiolipin synthesis. Fourth, magnesium-dependent phosphatidate cytidylyltransferase catalyzes the conversion of PA into CDP-diacylglycerol. Fifth, CDP-diacylglycerol--glycerol-3-phosphate 3-phosphatidyltransferase synthesizes phosphatidylglycerophosphate (PGP). Sixth, phosphatidylglycerophosphatase and protein-tyrosine phosphatase dephosphorylates PGP to form phosphatidylglycerol (PG). Last, cardiolipin synthase catalyzes the synthesis of cardiolipin by transferring a phosphatidyl group from a second CDP-diacylglycerol to PG. It requires a divalent metal cation cofactor.

## Proteins
Glycerol-3-phosphate dehydrogenase [NAD(+)], cytoplasmic (Gpd1, P13707); Glycerol-3-phosphate dehydrogenase [NAD(+)], cytoplasmic (Gpd1, Q5DTS5); 1-Acyl-sn-glycerol-3-phosphate acyltransferase epsilon (Agpat5, Q9D1E8); 1-acyl-sn-glycerol-3-phosphate acyltransferase epsilon (Agpat5, Q8CGN6); Phosphatidate cytidylyltransferase 2 (Cds2, Q99L43); Phosphatidate cytidylyltransferase 2 (Cds2, Q6NSU1); CDP-diacylglycerol--glycerol-3-phosphate 3-phosphatidyltransferase, mitochondrial (Pgs1, Q8BHF7); CDP-diacylglycerol--glycerol-3-phosphate 3-phosphatidyltransferase, mitochondrial (Pgs1, Q8R4R7); Phosphatidylglycerophosphatase and protein-tyrosine phosphatase 1 (Ptpmt1, Q66GT5); Phosphatidylglycerophosphatase and protein-tyrosine phosphatase 1 (Ptpmt1, Q9D622); Glycerol-3-phosphate acyltransferase; Cardiolipin synthase

## Genes in the diagram
Gpam, Crls1

## Metabolites
Coenzyme A; Cytidine monophosphate; Cytidine triphosphate; Dihydroxyacetone phosphate; Eicosapentaenoyl-CoA; Glycerol 3-phosphate; Hydrogen Ion; LysoPA(20:5(5Z,8Z,11Z,14Z,17Z)/0:0); NAD; NADH; PA(20:5(5Z,8Z,11Z,14Z,17Z)/18:0); PG(16:0/16:0); Phosphate; Pyrophosphate; Stearoyl-CoA; Water

## Reactions among these elements
1. Dihydroxyacetone phosphate + NADH => Glycerol 3-phosphate + NAD; catalyst: Glycerol-3-phosphate dehydrogenase [NAD(+)], cytoplasmic (Gpd1)
2. Eicosapentaenoyl-CoA + Glycerol 3-phosphate => Coenzyme A + LysoPA(20:5(5Z,8Z,11Z,14Z,17Z)/0:0); catalyst: Glycerol-3-phosphate acyltransferase (Gpam)

## References
PMID 3027100, PMID 3755721, PMID 3015943, PMID 1721057, PMID 16682971, PMID 16141072